Protein export - Aliivibrio fischeri ES114
KEGG pathway vfi03060
Organism: Aliivibrio fischeri ES114 (Prokaryotes > Bacteria > other Gammaproteobacteria > Aliivibrio)
Projected from a reference pathway through KEGG orthologs, so not all of it need apply to this organism.
Class: Genetic Information Processing > Folding, sorting and degradation

[Genes]
- secY (VF_0257): preprotein translocase membrane subunit [K03076]
- secE (VF_2422): preprotein translocase membrane subunit [K03073]
- secG (VF_0483): preprotein translocase membrane subunit [K03075]
- secD2 (VF_0875): protein translocase subunit SecD-like protein [K03072]
- secD (VF_1967): SecYEG protein translocase auxillary subunit [K03072]
- secF2 (VF_0874): protein translocase subunit SecF-like protein [K03074]
- secF (VF_1966): SecYEG protein translocase auxillary subunit [K03074]
- yajC (VF_1968): SecYEG protein translocase auxillary subunit [K03210]
- yidC (VF_0003): cytoplasmic insertase into membrane protein, Sec system [K03217]
- secA (VF_2193): preprotein translocase subunit, ATPase [K03070; EC 7.4.2.8]
- secB (VF_2349): protein export chaperone [K03071]
- ffh (VF_0548): Signal Recognition Particle (SRP) component with 4.5S RNA (ffs) [K03106; EC 3.6.5.4]
- ffs (VF_2599): 4.5S RNA component of the signal recognition particle (SRP) [K01983]
- ftsY (VF_2453): fused Signal Recognition Particle (SRP) receptor: membrane binding protein/conserved protein [K03110]
- tatA (VF_0049): TatABCE protein translocation system subunit [K03116]
- tatB (VF_0050): TatABCE protein translocation system subunit [K03117]
- tatC (VF_0051): TatABCE protein translocation system subunit [K03118]
- lepB (VF_2088): leader peptidase (signal peptidase I) [K03100; EC 3.4.21.89]
- lspA (VF_0468): prolipoprotein signal peptidase (signal peptidase II) [K03101; EC 3.4.23.36]
